One subsystem of 729.347 (emmamglass/PATHGENN), a genome-scale metabolic model of Parahaemophilus parainfluenzae: 43 reactions.
The model file names no subsystems; reactions are grouped by the subsystem or pathway that their identifiers have in BiGG, VMH, KEGG or MetaCyc, so a group may be only a fragment of its pathway.

1. sulfate transport exchange via proton symport
   H+ [extracellular] + Sulfite [extracellular] <-> H+ [cytosol] + Sulfite [cytosol]

2. D-fructose transport via diffusion (extracellular to periplasm)
   D-Fructose [extracellular] <-> D-Fructose [cytosol]

3. Cotransport of L-leucine and H+
   2 H+ [extracellular] + 2 L-Leucine [extracellular] <-> 2 H+ [cytosol] + 2 L-Leucine [cytosol]

4. TRANS-RXN-227.cm
   Citrulline [extracellular] <-> Citrulline [cytosol]

5. Thiamine Transport Via Abc System, EC 7.6.2.p
   Thiamin [extracellular] + H2O [extracellular] + ATP [cytosol] -> ADP [cytosol] + Phosphate [cytosol] + H+ [cytosol] + Thiamin [cytosol]

6. Light_rxn_2
   3 Phosphate [extracellular] + 3 ADP [cytosol] + 14 H+ [extracellular] <-> 3 H2O [cytosol] + 3 ATP [cytosol] + 11 H+ [cytosol]

7. Chloride/Proton Antiport
   2 Cl- [extracellular] + H+ [extracellular] <-> H+ [cytosol] + 2 Cl- [cytosol]

8. Riboflavin permease
   Riboflavin [extracellular] <-> Riboflavin [cytosol]

9. Cotransport of L-phenylalanine and H+
   2 L-Phenylalanine [extracellular] + 2 H+ [extracellular] <-> 2 L-Phenylalanine [cytosol] + 2 H+ [cytosol]

10. Biotin ABC transporter
   BIOT [extracellular] + H2O [extracellular] + ATP [cytosol] -> ADP [cytosol] + Phosphate [cytosol] + H+ [cytosol] + BIOT [cytosol]

11. Nicotinamide Transport
   Nicotinamide [extracellular] <-> Nicotinamide [cytosol]

12. deoxycytidine transport via diffusion (extracellular to periplasm)
   Deoxycytidine [extracellular] <-> Deoxycytidine [cytosol]

13. Nonpolar-Amino-Acid-Transporting Atpase, EC 3.6.3.22
   H2O [extracellular] + ATP [cytosol] + L-Tryptophan [extracellular] -> ADP [cytosol] + Phosphate [cytosol] + L-Tryptophan [cytosol] + H+ [cytosol]

14. cobalt (Co+2) transport via diffusion (extracellular to periplasm)
   Co2+ [extracellular] <-> Co2+ [cytosol]

15. Sulfite Reductase (methylmenaquinone)
   3 methymenaquinol 7 [extracellular] + Sulfite [extracellular] <-> 3 methylmenaquinone 7 [cytosol] + 3 H2O [cytosol] + H2S [cytosol]

16. Tetrathionate Reductase
   Tetrathionate [extracellular] + methymenaquinol 7 [extracellular] <-> 2 H2S2O3 [cytosol] + methylmenaquinone 7 [cytosol]

17. calcium efflux  via ABC system, EC 3.6.3.-, 3.6.3.8, 7.2.2.h
   Ca2+ [extracellular] + H2O [extracellular] + ATP [cytosol] <-> ADP [cytosol] + Phosphate [cytosol] + Ca2+ [cytosol] + H+ [cytosol]

18. Oxaloacetate Decarboxylase (na pump)
   Oxaloacetate [extracellular] + H+ [extracellular] + 2 Na+ [extracellular] <-> CO2 [cytosol] + Pyruvate [cytosol] + 2 Na+ [cytosol]

19. guanosine transport via diffusion (extracellular to periplasm)
   Guanosine [extracellular] <-> Guanosine [cytosol]

20. Cotransport of L-histidine and H+
   2 H+ [extracellular] + 2 L-Histidine [extracellular] <-> 2 L-Histidine [cytosol] + 2 H+ [cytosol]

21. Mg2+-Importing Atpase, EC 3.6.3.2, 7.2.2.m
   H2O [extracellular] + ATP [cytosol] + Mg [extracellular] -> ADP [cytosol] + Phosphate [cytosol] + H+ [cytosol] + Mg [cytosol]

22. Vitamin B6 Transport (Plasma Membrane)
   Pyridoxol [extracellular] <-> Pyridoxol [cytosol]

23. L-valine transport via ABC system (periplasm), EC 3.6.3.22
   H2O [extracellular] + ATP [cytosol] + L-Valine [extracellular] -> ADP [cytosol] + Phosphate [cytosol] + H+ [cytosol] + L-Valine [cytosol]

24. Cotransport of L-alanine and H+
   2 L-Alanine [extracellular] + 2 H+ [extracellular] <-> 2 L-Alanine [cytosol] + 2 H+ [cytosol]

25. Folate Transport (Plasma Membrane)
   Folate [extracellular] <-> Folate [cytosol]

26. adenosine transport via diffusion (extracellular to periplasm)
   Adenosine [extracellular] <-> Adenosine [cytosol]

27. Monosaccharide-Transporting Atpase, EC 3.6.3.17
   Thyminose [extracellular] + H2O [extracellular] + ATP [cytosol] -> ADP [cytosol] + Phosphate [cytosol] + H+ [cytosol] + Thyminose [cytosol]

28. Light_rxn_1
   2 NADPH [cytosol] + O2 [cytosol] + 14 H+ [cytosol] -> 2 H2O [extracellular] + 2 NADP [cytosol] + 12 H+ [extracellular]

29. Cotransport of L-methionine and H+
   2 L-Methionine [extracellular] + 2 H+ [extracellular] <-> 2 L-Methionine [cytosol] + 2 H+ [cytosol]

30. -
   L-Glutamate [extracellular] + L-Proline [extracellular] <-> L-Glutamate [cytosol] + L-Proline [cytosol]

31. aspartate-glutamate peroxisomal shuttle
   L-Glutamate [extracellular] + L-Aspartate [extracellular] <-> L-Glutamate [cytosol] + L-Aspartate [cytosol]

32. Pantothenate transport via diffusion (extracellular to periplasm)
   PAN [extracellular] <-> PAN [cytosol]

33. JM_Cre_733
   Oxaloacetate [extracellular] + H+ [extracellular] + Citrate [extracellular] <-> Oxaloacetate [cytosol] + H+ [cytosol] + Citrate [cytosol]

34. Abc-Type Manganese Permease Complex, EC 3.6.3.35, 3.A.1.15.-, 7.2.2.c
   Mn2+ [extracellular] + H2O [extracellular] + ATP [cytosol] <-> Mn2+ [cytosol] + ADP [cytosol] + Phosphate [cytosol] + H+ [cytosol]

35. Trans-Rxnbwi-115637.Ce.Maizeexp.Tyr_Tyr, EC 2.A.3.1.-
   L-Tyrosine [extracellular] + H+ [extracellular] <-> H+ [cytosol] + L-Tyrosine [cytosol]

36. Cotransport of L-glycine and H+
   2 Glycine [extracellular] + 2 H+ [extracellular] <-> 2 Glycine [cytosol] + 2 H+ [cytosol]

37. sodium independent glutamine/arginine exchange
   L-Arginine [extracellular] + L-Glutamine [extracellular] <-> L-Arginine [cytosol] + L-Glutamine [cytosol]

38. Cotransport of L-cysteine and H+
   2 H+ [extracellular] + 2 L-Cysteine [extracellular] <-> 2 H+ [cytosol] + 2 L-Cysteine [cytosol]

39. Trans-Rxnbwi-115637.Ce.Maizeexp.Ile_Ile
   H+ [extracellular] + L-Isoleucine [extracellular] <-> H+ [cytosol] + L-Isoleucine [cytosol]

40. Trans-Rxnbwi-115637.Ce.Maizeexp.Thr_Thr
   H+ [extracellular] + L-Threonine [extracellular] <-> H+ [cytosol] + L-Threonine [cytosol]

41. Cotransport of L-serine and H+
   2 L-Serine [extracellular] + 2 H+ [extracellular] <-> 2 L-Serine [cytosol] + 2 H+ [cytosol]

42. Trans-Rxnbwi-115362.Ce.Maizeexp.Asn_Asn
   L-Asparagine [extracellular] <-> L-Asparagine [cytosol]

43. L-Lysine Transport Out Via Proton Antiport Reversible
   L-Lysine [extracellular] + H+ [extracellular] <-> L-Lysine [cytosol] + H+ [cytosol]

Subsystem: Transport